AGORA2 Staphylococcus aureus M1037: Citric acid cycle
Organism: Staphylococcus aureus M1037
21 reactions and 21 genes.

1. aconitase (half-reaction A, Citrate hydro-lyase), EC 4.2.1.3
   Citrate ⇌ cis-Aconitate + Water  (cytosol)
   Genes: U5A_RS10200 and unknown gene

2. aconitase (half-reaction B, Isocitrate hydro-lyase), EC 4.2.1.3
   cis-Aconitate + Water ⇌ Isocitrate  (cytosol)
   Genes: unknown gene and U5A_RS10200

3. isocitrate dehydrogenase NAD irreversible
   Isocitrate + Nicotinamide adenine dinucleotide → 2-Oxoglutarate + Carbon dioxide + Nicotinamide adenine dinucleotide - reduced  (cytosol)

4. 2-oxoglutarate synthase (rev), EC 1.2.7.3
   Carbon dioxide + Reduced ferredoxin + Succinyl-CoA ⇌ 2-Oxoglutarate + Coenzyme A + Oxidized ferredoxin + proton  (cytosol)
   Genes: U5A_RS09895 or U5A_RS09900

5. 2-oxoglutarate dehydrogenase, EC 1.2.4.2
   2-Oxoglutarate + proton + Thiamine diphosphate → 3-Carboxy-1-hydroxypropyl-ThPP + Carbon dioxide  (cytosol)
   Genes: 1158712.3.1282_12.peg or 1158712.3.1283_11.peg

6. 3-Carboxy-1-hydroxypropyl-ThPP:lipoamide, EC 1.2.4.2
   3-Carboxy-1-hydroxypropyl-ThPP + lipoamide ⇌ S-Succinyldihydrolipoamide + Thiamine diphosphate  (cytosol)
   Genes: 1158712.3.1282_12.peg or 1158712.3.1283_11.peg

7. Isocitrate Dehydrogenase (NADP), EC 1.1.1.42
   Isocitrate + Nicotinamide adenine dinucleotide phosphate → 2-Oxoglutarate + Carbon dioxide + Nicotinamide adenine dinucleotide phosphate - reduced  (cytosol)
   Genes: 1158712.3.1567_7.peg

8. Oxaloacetate synthase, reversible, EC 2.3.3.1, 2.3.3.3, 4.1.3.7
   Citrate + Coenzyme A + proton ⇌ Acetyl-CoA + Water + Oxaloacetate  (cytosol)
   Genes: 1158712.3.1568.peg

9. Malate Dehydrogenase, EC 1.1.1.299, 1.1.1.37
   L-malate + Nicotinamide adenine dinucleotide ⇌ proton + Nicotinamide adenine dinucleotide - reduced + Oxaloacetate  (cytosol)
   Genes: 1158712.3.188_38.peg

10. phosphoenolpyruvate carboxykinase, EC 4.1.1.49
   ATP + Oxaloacetate → ADP + Carbon dioxide + Phosphoenolpyruvate  (cytosol)
   Genes: 1158712.3.1658_20.peg

11. succinate dehyrdogenase, EC 1.3.99.1
   Flavin adenine dinucleotide reduced + Ubiquinone-8 ⇌ Flavin adenine dinucleotide oxidized + Ubiquinol-8  (cytosol)
   Genes: (U5A_RS09180 and U5A_RS09185) or U5A_RS09175

12. fumarate reductase, EC 1.3.99.1
   Fumarate + Ubiquinol-8 → Ubiquinone-8 + Succinate  (cytosol)

13. succinate dehydrogenase, EC 1.3.5.2
   Flavin adenine dinucleotide oxidized + Succinate ⇌ Flavin adenine dinucleotide reduced + Fumarate  (cytosol)
   Genes: U5A_RS09175 and U5A_RS09185 and U5A_RS09180

14. Fumarase, EC 4.2.1.2
   Fumarate + Water ⇌ L-malate  (cytosol)
   Genes: 1158712.3.1720_36.peg

15. (S)-Malate:FAD oxidoreductase, irreversible
   Flavin adenine dinucleotide oxidized + L-malate → Flavin adenine dinucleotide reduced + Oxaloacetate  (cytosol)
   Genes: U5A_RS15545 or U5A_RS16735

16. Malate dehydrogenase (ubiquinone 8 as acceptor), EC 1.1.5.4
   L-malate + Ubiquinone-8 → Oxaloacetate + Ubiquinol-8  (cytosol)
   Genes: 1158712.3.2274_40.peg

17. Malate dehydrogenase (menaquinone 8 as acceptor), EC 1.1.5.4
   L-malate + Menaquinone 8 → Menaquinol 8 + Oxaloacetate  (cytosol)
   Genes: 1158712.3.2274_40.peg

18. succinate dehydrogenase (irreversible), EC 1.3.5.2
   Ubiquinone-8 + Succinate → Fumarate + Ubiquinol-8  (cytosol)
   Genes: 1158712.3.1012_32.peg or 1158712.3.1013_27.peg or 1158712.3.1014_28.peg

19. succinate dehydrogenase (irreversible) (menaquinone8)
   Menaquinone 8 + Succinate → Fumarate + Menaquinol 8  (cytosol)
   Genes: 1158712.3.1012_32.peg or 1158712.3.1013_27.peg or 1158712.3.1014_28.peg

20. succinyl-CoA synthetase (ADP-forming), EC 6.2.1.5
   ATP + Coenzyme A + Succinate ⇌ ADP + hydrogenphosphate + Succinyl-CoA  (cytosol)
   Genes: 1158712.3.1114_21.peg or 1158712.3.1115_20.peg

21. succinyl-CoA:enzyme N6-(dihydrolipoyl)lysine S-succinyltransferase, irreversible
   dihydrolipoamide + Succinyl-CoA → S-Succinyldihydrolipoamide + Coenzyme A  (cytosol)
   Genes: 1158712.3.1282_12.peg or 1158712.3.1283_11.peg

Genes: 1158712.3.1282_12.peg, 1158712.3.1283_11.peg, U5A_RS10200, 1158712.3.1720_36.peg, 1158712.3.1567_7.peg, U5A_RS15545, U5A_RS16735, 1158712.3.188_38.peg, 1158712.3.2274_40.peg, 1158712.3.1568.peg, U5A_RS09895, U5A_RS09900, 1158712.3.1658_20.peg, U5A_RS09175, U5A_RS09185, U5A_RS09180, 1158712.3.1012_32.peg, 1158712.3.1013_27.peg, 1158712.3.1014_28.peg, 1158712.3.1114_21.peg, 1158712.3.1115_20.peg